Galactose metabolism in Bacillus pumilus SH B9
Subsystem of EMBL GEMs Bacillus pumilus SH B9, a genome-scale metabolic model of Bacillus pumilus SH B9. It holds 3 reactions and 1 gene.
The model file names no subsystems; reactions are grouped by the subsystem or pathway that their identifiers have in BiGG, VMH, KEGG or MetaCyc, so a group may be only a fragment of its pathway.

1. Galactose 1 phosphate uridylyltransferase (GALT), EC 2.7.7.64
   Alpha-D-Galactose 1-phosphate + H+ + UTP ⇌ Diphosphate + UDPgalactose  (cytosol)
   Genes: WP_061409955.1

2. Beta-glucuronidase (tryptophanyl) (GLCAASE3)
   H2O + Tryptophanyl-beta-D-glucuronide → D-Glucuronate + H+ + L-Tryptophan  (cytosol)

3. Glucuronosyltransferase (tryptophanyl) (GLCURT)
   L-Tryptophan + UDP-D-glucuronate ⇌ UDP + Tryptophanyl-beta-D-glucuronide  (cytosol)